One subsystem of Core_model_1_0_0_alpha (Subasree514/Flux_Simulations), a genome-scale metabolic model of an organism or community that the file does not name: 3 reactions.

- H2O + CARBON-DIOXIDE <-> H2CO3 + H+ in the cytoplasm. RXN0-5224:NIL (EC 4.2.1.1), no gene assigned.
- H2O + CARBON-DIOXIDE <-> H+ + H2CO3 in the mitochondrion. RXN0-5224:NIL (EC 4.2.1.1), no gene assigned.
- H2O + CARBON-DIOXIDE <-> H2CO3 + H+ in the plastid. RXN0-5224:NIL (EC 4.2.1.1), no gene assigned.

Subsystem: cyanate degradation